Bacteria_sp_5 (MetabioinfomicsLab/Sanguineti_2025_code): map00362
Organism: an organism or community that the file does not name
3 reactions and 2 genes.

1. acetaldehyde:NAD+ oxidoreductase (CoA-acetylating), EC 1.2.1.10
   NAD + CoA + Acetaldehyde <=> H+ + NADH + Acetyl-CoA  (cytosol)
   Genes: mca_mca_bin_89263_contig_138006_435_1856

2. butanal:NAD+ oxidoreductase (CoA-acylating), EC 1.2.1.10
   NAD + CoA + Butanal <=> H+ + NADH + Butyryl-CoA  (cytosol)
   Genes: mca_mca_bin_89263_contig_138006_435_1856

3. 5-carboxymethyl-2-hydroxymuconic-semialdehyde:NAD+ oxidoreductase, EC 1.2.1.60
   H2O + NAD + 5-Carboxymethyl-2-hydroxymuconic semialdehyde <=> 2 H+ + NADH + 5-Carboxymethyl-2-hydroxymuconate  (cytosol)
   Genes: mca_mca_bin_89263_contig_118634_1313_3

Genes: mca_mca_bin_89263_contig_138006_435_1856, mca_mca_bin_89263_contig_118634_1313_3